One subsystem of EcuniculiEC2 (maureencarey/paradigm), a genome-scale metabolic model of an organism or community that the file does not name: 3 reactions and 2 genes.
The model file names no subsystems; reactions are grouped by the subsystem or pathway that their identifiers have in BiGG, VMH, KEGG or MetaCyc, so a group may be only a fragment of its pathway.

1. Mannose 1 phosphate guanylyltransferase, EC 2.7.7.13
   GTP + H+ + D-Mannose 1-phosphate => GDP-D-mannose + Diphosphate  (cytosol)
   Genes: AEWQ_110680-t26_1-p1

2. D sorbitol reductase, EC 1.1.1.21
   D-Glucose + H+ + NADPH => NADP+ + D-Sorbitol  (cytosol)
   Genes: AEWQ_010780-t26_1-p1

3. D Fructose 1 phosphate D glyceraldehyde 3 phosphate lyase, EC 4.1.2.13
   D-Fructose 1-phosphate => Dihydroxyacetone phosphate + D-Glyceraldehyde  (cytosol)

Genes: AEWQ_110680-t26_1-p1, AEWQ_010780-t26_1-p1

Subsystem: Fructose and mannose metabolism